A KEGG organism pathway
Organism: Salmonella enterica subsp. enterica serovar Typhimurium DT2 (Prokaryotes > Bacteria > Enterobacteria > Salmonella)
Derived from the reference map by orthology, which does not show that the pathway is active here.

Reaction sequence 1
1. Sulfate <=> Adenylyl sulfate. ATP + Sulfate <=> Diphosphate + Adenylyl sulfate (R00529, EC 2.7.7.4). Catalysed by sulfate adenylyltransferase subunit 1: cysN (STMDT2_28341); sulfate adenylyltransferase subunit 2: cysD (STMDT2_28351).
2. Adenylyl sulfate => 3'-Phosphoadenylyl sulfate. ATP + Adenylyl sulfate <=> ADP + 3'-Phosphoadenylyl sulfate (R00509, EC 2.7.1.25). Catalysed by adenylylsulfate kinase: cysC (STMDT2_28331).
3. 3'-Phosphoadenylyl sulfate => Sulfite. Thioredoxin + 3'-Phosphoadenylyl sulfate <=> Thioredoxin disulfide + Sulfite + Adenosine 3',5'-bisphosphate (R02021, EC 1.8.4.8). Catalysed by phosphoadenosine phosphosulfate reductase: cysH (STMDT2_28461).
4. Sulfite <=> Hydrogen sulfide. Hydrogen sulfide + 3 NADP+ + 3 H2O <=> Sulfite + 3 NADPH + 3 H+ (R00858, EC 1.8.1.2). Catalysed by sulfite reductase (NADPH) flavoprotein alpha-component: cysJ (STMDT2_28481); sulfite reductase (NADPH) hemoprotein beta-component: cysI (STMDT2_28471); anaerobic sulfite reductase subunit C: asrC (STMDT2_25111); anaerobic sulfite reductase subunit A: asrA (STMDT2_25091); anaerobic sulfite reductase subunit B: asrB (STMDT2_25101).

Reaction sequence 2
1. L-Serine => O-Acetyl-L-serine. L-Serine + Acetyl-CoA <=> O-Acetyl-L-serine + CoA (R00586, EC 2.3.1.30). Catalysed by serine O-acetyltransferase: cysE (STMDT2_35841).
2. O-Acetyl-L-serine + Hydrogen sulfide => L-Cysteine. O-Acetyl-L-serine + Hydrogen sulfide <=> L-Cysteine + Acetate (R00897, EC 2.5.1.47). Catalysed by cysteine synthase: cysK (STMDT2_23931).

Further reactions
  3'-Phosphoadenylyl sulfate => Adenylyl sulfate. 3'-Phosphoadenylyl sulfate + H2O <=> Adenylyl sulfate + Orthophosphate (R00508, EC 3.1.3.7). Catalysed by 3'(2'), 5'-bisphosphate nucleotidase: cysQ (STMDT2_42521).
  Sulfite <=> Hydrogen sulfide. Sulfite + 3 NADH + 3 H+ <=> Hydrogen sulfide + 3 NAD+ + 3 H2O (R10146). Catalysed by anaerobic sulfite reductase subunit C: asrC; anaerobic sulfite reductase subunit A: asrA; anaerobic sulfite reductase subunit B: asrB.
  O-Succinyl-L-homoserine + Hydrogen sulfide => Succinate + L-Homocysteine. O-Succinyl-L-homoserine + Hydrogen sulfide <=> L-Homocysteine + Succinate (R01288, EC 2.5.1.48). Catalysed by cystathionine gamma-synthase: metB (STMDT2_39631).
  Dimethyl sulfoxide => Dimethyl sulfide. Dimethyl sulfide + Menaquinone + H2O <=> Dimethyl sulfoxide + Menaquinol (R09501, EC 1.8.5.3). Catalysed by anaerobic dimethyl sulfoxide reductase subunit A: dmsA (STMDT2_09011), STMDT2_41561; anaerobic dimethyl sulfoxide reductase subunit B: dmsB (STMDT2_09021), STMDT2_14241, dmsB (STMDT2_41571); anaerobic dimethyl sulfoxide reductase subunit C: dmsC (STMDT2_09031), dmsC (STMDT2_41581).
  Thiosulfate => Sulfite. Thiosulfate + Cyanide ion <=> Sulfite + Thiocyanate (R01931, EC 2.8.1.1). Catalysed by thiosulfate/3-mercaptopyruvate sulfurtransferase: sseA (STMDT2_24941); thiosulfate sulfurtransferase: glpE (STMDT2_34121); thiosulfate sulfurtransferase: pspE (STMDT2_16091).
  Thiosulfate <=> Hydrogen sulfide + Sulfite. Thiosulfate + Menaquinol <=> Sulfite + Hydrogen sulfide + Menaquinone (R10149, EC 1.8.5.5). Catalysed by thiosulfate reductase / polysulfide reductase chain A: phsA (STMDT2_20381); thiosulfate reductase electron transport protein: phsB (STMDT2_20371); thiosulfate reductase cytochrome b subunit: phsC (STMDT2_20361).
  Tetrathionate => Thiosulfate. Tetrathionate + 2 e- <=> 2 Thiosulfate (R10150). Catalysed by tetrathionate reductase subunit A: ttrA (STMDT2_13151); tetrathionate reductase subunit B: ttrB (STMDT2_13171); tetrathionate reductase subunit C: ttrC (STMDT2_13161).
  L-Homoserine => O-Succinyl-L-homoserine. Succinyl-CoA + L-Homoserine <=> CoA + O-Succinyl-L-homoserine (R01777, EC 2.3.1.46). Catalysed by homoserine O-succinyltransferase/O-acetyltransferase: metA (STMDT2_40311).

Other genes on the map
  cysA (STMDT2_24041): sulphate transport ATP-binding protein CysA [K02045; EC 7.3.2.3]
  cysW (STMDT2_24051): sulphate transport system permease protein CysW [K02047]
  cysU (STMDT2_24061): sulphate transport system permease protein CysT [K02046]
  cysP (STMDT2_24071): thiosulphate-binding protein precursor [K02048]
  sbp (STMDT2_39261): periplasmic sulphate binding protein [K23163]

Compounds on the reference map, across all species
Acetate; Succinate; 3'-Phosphoadenylyl sulfate; Adenosine 3',5'-bisphosphate; Sulfate; L-Serine; L-Methionine; Acetaldehyde; Sulfur; Sulfite; L-Cysteine; L-Homocysteine; Propanoate; Adenylyl sulfate; Taurine; L-Homoserine; Hydrogen sulfide; Thiosulfate; Methanethiol; Acrylic acid; Dimethyl sulfide; Propenoyl-CoA; O-Acetyl-L-serine; 3-Hydroxypropanoate; O-Succinyl-L-homoserine; 4-Methylthio-2-oxobutanoic acid; Trithionate; Tetrathionate; S-Methyl-L-methionine; 2-(Methylthio)ethanesulfonate; S,S-Dimethyl-beta-propiothetin; 3-(Methylthio)propanoate; Dimethyl sulfone; Dimethyl sulfoxide; Methanesulfonic acid; Alkanesulfonate; S-Sulfanylglutathione; Polysulfide; 3-(Methylthio)propanoyl-CoA; 3-(Methylthio)acryloyl-CoA; (2R)-2-Hydroxy-4-(methylsulfanyl)butanoate; (2R)-4-(Dimethylsulfaniumyl)-2-hydroxybutanoate; Protein-trisulfide; 3-Aminopropyl(dimethyl)sulfanium; 3-Dimethylsulfoniopropionaldehyde

This pathway is Sulfur metabolism - Salmonella enterica subsp. enterica serovar Typhimurium DT2.
KEGG pathway senr00920
Class: Metabolism > Energy metabolism

Sulfur is an essential element for life and the metabolism of organic sulfur compounds plays an important role in the global sulfur cycle. Sulfur occurs in various oxidation states ranging from +6 in sulfate to -2 in sulfide (H2S). Sulfate reduction can occur in both an energy consuming assimilatory pathway and an energy producing dissimilatory pathway. The assimilatory pathway, which is found in a wide range of organisms, produces reduced sulfur compounds for the biosynthesis of S-containing amino acids and does not lead to direct excretion of sulfide. In the dissimilatory pathway, which is restricted to obligatory anaerobic bacterial and archaeal lineages, sulfate (or sulfur) is the terminal electron acceptor of the respiratory chain producing large quantities of inorganic sulfide. Both pathways start from the activation of sulfate by reaction with ATP to form adenylyl sulfate (APS). In the assimilatory pathway APS is converted to 3'-phosphoadenylyl sulfate (PAPS) and then reduced to sulfite, and sulfite is further reduced to sulfide by the assimilatory sulfite reductase. In the dissimilatory pathway APS is directly reduced to sulfite, and sulfite is further reduced to sulfide by the dissimilatory sulfite reductase. The capacity for oxidation of sulfur is quite widespread among bacteria and archaea, comprising phototrophs and chemolithoautotrophs. The SOX (sulfur-oxidation) system is a well-known sulfur oxidation pathway and is found in both photosynthetic and non-photosynthetic sulfur-oxidizing bacteria. Green sulfur bacteria and purple sulfur bacteria carry out anoxygenic photosynthesis with reduced sulfur compounds such as sulfide and elemental sulfur, as well as thiosulfate (in some species with the SOX system), as the electron donor for photoautotrophic growth. In some chemolithoautotrophic sulfur oxidizers (such as Thiobacillus denitrificans), it has been suggested that dissimilatory sulfur reduction enzymes operate in the reverse direction, forming a sulfur oxidation pathway from sulfite to APS and then to sulfate.

Modules complete in this genome
  Cysteine biosynthesis, serine => cysteine (M00021)
  Assimilatory sulfate reduction, sulfate => H2S (M00176)

Related pathways
  Glycine, serine and threonine metabolism; Cysteine and methionine metabolism; Propanoate metabolism; Methane metabolism; Other carbon fixation pathways
